# Metabolic pathways - Stutzerimonas frequens (part 6 of 8)
KEGG pathway psed01100
Organism: Stutzerimonas frequens (Prokaryotes > Bacteria > other Gammaproteobacteria > Stutzerimonas)
Derived from the reference map by orthology, which does not show that the pathway is active here.
Only part of this genome's gene assignments is listed here.

Further reactions:
  (S)-Malate <=> Pyruvate + CO2. (S)-Malate + NADP+ <=> Pyruvate + CO2 + NADPH + H+ (R00216, EC 1.1.1.40). Catalysed by malate dehydrogenase (oxaloacetate-decarboxylating)(NADP+): DM292_15940.
  D-Galactose <=> alpha-D-Galactose (R10619, EC 5.1.3.3). Catalysed by aldose 1-epimerase: DM292_21155.
  sn-Glycerol 3-phosphate <=> 1-Acyl-sn-glycerol 3-phosphate. sn-Glycerol 3-phosphate + Acyl-CoA <=> 1-Acyl-sn-glycerol 3-phosphate + CoA (R00851, EC 2.3.1.15). Catalysed by glycerol-3-phosphate O-acyltransferase: DM292_05235.
  1-Acyl-sn-glycerol 3-phosphate <=> Phosphatidate. Phosphatidate + CoA <=> 1-Acyl-sn-glycerol 3-phosphate + Acyl-CoA (R02241, EC 2.3.1.51). Catalysed by 1-acyl-sn-glycerol-3-phosphate acyltransferase: DM292_19130.
  (S)-1-Pyrroline-5-carboxylate <=> L-Proline. L-Proline + NAD+ <=> (S)-1-Pyrroline-5-carboxylate + NADH + H+ (R01248, EC 1.5.1.2). Catalysed by pyrroline-5-carboxylate reductase: DM292_20665.
  Canthaxanthin <=> Phoenicoxanthin. Canthaxanthin + 2 Reduced ferredoxin + H+ + Oxygen <=> Phoenicoxanthin + 2 Oxidized ferredoxin + H2O (R07568, EC 1.14.15.24). Catalysed by beta-carotene 3-hydroxylase: DM292_21290.
  Phoenicoxanthin <=> Astaxanthin. Phoenicoxanthin + 2 Reduced ferredoxin + H+ + Oxygen <=> Astaxanthin + 2 Oxidized ferredoxin + H2O (R07572, EC 1.14.15.24). Catalysed by beta-carotene 3-hydroxylase: DM292_21290.
  Prephenate <=> 3-(4-Hydroxyphenyl)pyruvate. Prephenate + NAD+ <=> 3-(4-Hydroxyphenyl)pyruvate + CO2 + NADH + H+ (R01728, EC 1.3.1.12). Catalysed by cyclohexadieny/prephenate dehydrogenase / 3-phosphoshikimate 1-carboxyvinyltransferase: DM292_07685.
  4-Aminobutanoate <=> Succinate semialdehyde. 4-Aminobutanoate + 2-Oxoglutarate <=> Succinate semialdehyde + L-Glutamate (R01648, EC 2.6.1.19). Catalysed by 5-aminovalerate/4-aminobutyrate aminotransferase: DM292_15600.
  Succinate semialdehyde <=> Succinate. Succinate semialdehyde + NAD+ + H2O <=> Succinate + NADH + H+ (R00713, EC 1.2.1.16). Catalysed by succinate-semialdehyde dehydrogenase / glutarate-semialdehyde dehydrogenase: DM292_15605, DM292_18635.
  Succinate semialdehyde <=> Succinate. Succinate semialdehyde + NADP+ + H2O <=> Succinate + NADPH + H+ (R00714, EC 1.2.1.16, 1.2.1.79). Catalysed by succinate-semialdehyde dehydrogenase / glutarate-semialdehyde dehydrogenase: DM292_15605, DM292_18635.
  Siroheme <=> 12,18-Didecarboxysiroheme. Siroheme <=> 12,18-Didecarboxysiroheme + 2 CO2 (R12000, EC 4.1.1.111). Catalysed by siroheme decarboxylase: DM292_01545, DM292_01550, DM292_01555, DM292_01560.
  L-Arogenate <=> L-Phenylalanine. L-Arogenate <=> L-Phenylalanine + H2O + CO2 (R00691, EC 4.2.1.51). Catalysed by chorismate mutase / prephenate dehydratase: DM292_07675.
  L-Ornithine <=> Putrescine. L-Ornithine <=> Putrescine + CO2 (R00670, EC 4.1.1.17). Catalysed by ornithine decarboxylase: DM292_14315.
  Nitrite <=> Ammonia. Ammonia + 3 NADP+ + 2 H2O <=> Nitrite + 3 NADPH + 3 H+ (R00789, EC 1.7.1.4). Catalysed by nitrite reductase [NAD(P)H] small subunit: nirD.
  Thiosulfate <=> Tetrathionate. 2 Thiosulfate + 2 Ferricytochrome c <=> Tetrathionate + 2 Ferrocytochrome c (R00029, EC 1.8.2.2). Catalysed by thiosulfate dehydrogenase: DM292_04515.
  Hexadecanoic acid <=> Palmitoyl-CoA. ATP + Hexadecanoic acid + CoA <=> AMP + Palmitoyl-CoA + Diphosphate (R01280, EC 6.2.1.3). Catalysed by long-chain-fatty-acid---CoA ligase: DM292_03925, DM292_03930, DM292_10475, DM292_18590.
  D-Ribose 5-phosphate <=> 5-Phospho-alpha-D-ribose 1-diphosphate. ATP + D-Ribose 5-phosphate <=> AMP + 5-Phospho-alpha-D-ribose 1-diphosphate (R01049, EC 2.7.6.1). Catalysed by ribose-phosphate pyrophosphokinase: DM292_02715, DM292_08770, DM292_14980.
  2-Oxoadipate <=> Glutaryl-CoA. 2-Oxoadipate + CoA + NAD+ <=> Glutaryl-CoA + CO2 + NADH + H+ (R01933, EC 1.2.1.-). Catalysed by dihydrolipoyl dehydrogenase: lpdA; 2-oxoglutarate dehydrogenase E2 component (dihydrolipoamide succinyltransferase): DM292_10100.
  3-Dehydroshikimate <=> 3,4-Dihydroxybenzoate. 3-Dehydroshikimate <=> 3,4-Dihydroxybenzoate + H2O (R01627, EC 4.2.1.118). Catalysed by 3-dehydroshikimate dehydratase: DM292_17790.
  Cadaverine <=> N-Hydroxycadaverine. Cadaverine + FADH2 + Oxygen <=> N-Hydroxycadaverine + FAD + H2O (R13598, EC 1.14.13.-). Catalysed by putrescine/cadaverine/1,3-diaminopropane N-hydroxylase: DM292_00750.
  Malonyl-[acyl-carrier protein] + Hexadecanoyl-[acp] <=> 3-Oxostearoyl-[acp]. Hexadecanoyl-[acp] + Malonyl-[acyl-carrier protein] <=> 3-Oxostearoyl-[acp] + Acyl-carrier protein + CO2 (R07762, EC 2.3.1.179, 2.3.1.41). Catalysed by 3-oxoacyl-[acyl-carrier-protein] synthase I: DM292_10025, DM292_15840; 3-oxoacyl-[acyl-carrier-protein] synthase II: fabF, DM292_15855.
  3-Oxostearoyl-[acp] <=> (3R)-3-Hydroxyoctadecanoyl-[acyl-carrier protein]. 3-Oxostearoyl-[acp] + NADPH + H+ <=> (3R)-3-Hydroxyoctadecanoyl-[acyl-carrier protein] + NADP+ (R07763, EC 1.1.1.100). Catalysed by 3-oxoacyl-[acyl-carrier protein] reductase: DM292_02915, fabG, DM292_09435, DM292_15850, DM292_17520, DM292_17585.
  (3R)-3-Hydroxyoctadecanoyl-[acyl-carrier protein] <=> (2E)-Octadecenoyl-[acp]. (3R)-3-Hydroxyoctadecanoyl-[acyl-carrier protein] <=> (2E)-Octadecenoyl-[acp] + H2O (R07764, EC 2.3.1.-, 4.2.1.-). Catalysed by 3-hydroxyacyl-[acyl-carrier-protein] dehydratase: fabZ.
  (2E)-Octadecenoyl-[acp] <=> Octadecanoyl-[acyl-carrier protein]. (2E)-Octadecenoyl-[acp] + NADH + H+ <=> Octadecanoyl-[acyl-carrier protein] + NAD+ (R07765, EC 1.3.1.9). Catalysed by enoyl-[acyl-carrier protein] reductase I: DM292_08070.
  Retinol <=> Retinal. Retinol + NAD+ <=> Retinal + NADH + H+ (R02124, EC 1.1.1.1). Catalysed by S-(hydroxymethyl)glutathione dehydrogenase / alcohol dehydrogenase: DM292_11735; alcohol dehydrogenase, propanol-preferring: DM292_14865, DM292_19435.
  Links beta-Carotene and Zeaxanthin. beta-Carotene + 4 Reduced ferredoxin + 2 H+ + 2 Oxygen <=> Zeaxanthin + 4 Oxidized ferredoxin + 2 H2O (R09747, EC 1.14.15.24). Catalysed by beta-carotene 3-hydroxylase: DM292_21290.
  CoA <=> Acyl-carrier protein. CoA + Apo-[acyl-carrier protein] <=> Adenosine 3',5'-bisphosphate + Acyl-carrier protein (R01625, EC 2.7.8.7). Catalysed by enterobactin synthetase component D / holo-[acyl-carrier protein] synthase: DM292_06330.
  Acyl-carrier protein <=> Pantetheine 4'-phosphate. Acyl-carrier protein + H2O <=> Pantetheine 4'-phosphate + Apo-[acyl-carrier protein] (R01623, EC 3.1.4.14). Catalysed by acyl carrier protein phosphodiesterase: DM292_13575.
  Pantetheine 4'-phosphate <=> Dephospho-CoA. Dephospho-CoA + H2O <=> Pantetheine 4'-phosphate + AMP (R03036, EC 3.6.1.9). Catalysed by nucleoside triphosphate diphosphatase: DM292_05410.
  Acetoacetyl-CoA <=> Acetoacetate. Succinyl-CoA + Acetoacetate <=> Succinate + Acetoacetyl-CoA (R00410, EC 2.8.3.5). Catalysed by 3-oxoacid CoA-transferase subunit A: DM292_02620; 3-oxoacid CoA-transferase subunit B: DM292_02615.
  Acetoacetyl-CoA <=> (S)-3-Hydroxybutanoyl-CoA. (S)-3-Hydroxybutanoyl-CoA + NADP+ <=> Acetoacetyl-CoA + NADPH + H+ (R01976, EC 1.1.1.157). Catalysed by 3-hydroxybutyryl-CoA dehydrogenase: DM292_16330, DM292_17575.
  (S)-3-Hydroxybutanoyl-CoA <=> (R)-3-Hydroxybutanoyl-CoA (R03276, EC 5.1.2.3). Catalysed by 3-hydroxyacyl-CoA dehydrogenase / enoyl-CoA hydratase / 3-hydroxybutyryl-CoA epimerase / enoyl-CoA isomerase: fadB.
  3-Oxopropanoate <=> beta-Alanine. L-Alanine + 3-Oxopropanoate <=> Pyruvate + beta-Alanine (R00907, EC 2.6.1.18). Catalysed by beta-alanine--pyruvate transaminase: DM292_18950.
  Propanoyl-CoA <=> Propanoyl phosphate. Propanoyl-CoA + Orthophosphate <=> Propanoyl phosphate + CoA (R00921, EC 2.3.1.8). Catalysed by phosphate acetyltransferase: DM292_13645.
  Propanoyl-CoA <=> 2-Methylacetoacetyl-CoA. Propanoyl-CoA + Acetyl-CoA <=> CoA + 2-Methylacetoacetyl-CoA (R00927, EC 2.3.1.16). Catalysed by acetyl-CoA acyltransferase: DM292_06340, fadA.
  Fumarate <=> L-Aspartate. L-Aspartate <=> Fumarate + Ammonia (R00490, EC 4.3.1.1). Catalysed by aspartate ammonia-lyase: aspA (DM292_17805).
  L-Glutamate <=> L-Glutamine. L-Glutamine + H2O <=> L-Glutamate + Ammonia (R00256, EC 3.5.1.2, 6.3.5.5). Catalysed by glutaminase: DM292_17855; carbamoyl-phosphate synthase large subunit: carB; carbamoyl-phosphate synthase small subunit: DM292_02000.
  2-Oxoglutaramate <=> 2-Oxoglutarate. 2-Oxoglutaramate + H2O <=> 2-Oxoglutarate + Ammonia (R00269, EC 3.5.1.3). Catalysed by omega-amidase: DM292_03515.
  L-Glutamate <=> D-Glutamate (R00260, EC 5.1.1.3). Catalysed by glutamate racemase: DM292_02765.
  2-Oxoglutarate <=> L-Glutamate. 2 L-Glutamate + NADP+ <=> L-Glutamine + 2-Oxoglutarate + NADPH + H+ (R00114, EC 1.4.1.13). Catalysed by glutamate synthase (NADPH) large chain: DM292_15890; glutamate synthase (NADPH) small chain: DM292_15885.
  L-Glutamate <=> (S)-1-Pyrroline-5-carboxylate. (S)-1-Pyrroline-5-carboxylate + NAD+ + 2 H2O <=> L-Glutamate + NADH + H+ (R00707, EC 1.2.1.88). Catalysed by RHH-type transcriptional regulator, proline utilization regulon repressor / proline dehydrogenase / delta 1-pyrroline-5-carboxylate dehydrogenase: DM292_13060.
  2-Oxoglutarate <=> L-Glutamate. L-Glutamate + NAD+ + H2O <=> 2-Oxoglutarate + Ammonia + NADH + H+ (R00243, EC 1.4.1.2). Catalysed by glutamate dehydrogenase: DM292_06870.
  Glyoxylate <=> 2-Hydroxy-3-oxopropanoate. 2 Glyoxylate <=> 2-Hydroxy-3-oxopropanoate + CO2 (R00013, EC 4.1.1.47). Catalysed by tartronate-semialdehyde synthase: gcl (DM292_03080).
  Glyoxylate <=> Glycolate. Glycolate + NADP+ <=> Glyoxylate + NADPH + H+ (R00465, EC 1.1.1.79). Catalysed by glyoxylate/hydroxypyruvate reductase: DM292_11610.
  (4R)-4-Hydroxy-2-oxoglutarate <=> L-erythro-4-Hydroxyglutamate. L-erythro-4-Hydroxyglutamate + 2-Oxoglutarate <=> (4R)-4-Hydroxy-2-oxoglutarate + L-Glutamate (R05052, EC 2.6.1.1). Catalysed by aspartate aminotransferase: DM292_01375.
  L-erythro-4-Hydroxyglutamate <=> L-1-Pyrroline-3-hydroxy-5-carboxylate. L-1-Pyrroline-3-hydroxy-5-carboxylate + NAD+ + 2 H2O <=> L-erythro-4-Hydroxyglutamate + NADH + H+ (R04444, EC 1.2.1.88). Catalysed by RHH-type transcriptional regulator, proline utilization regulon repressor / proline dehydrogenase / delta 1-pyrroline-5-carboxylate dehydrogenase: DM292_13060.
  L-erythro-4-Hydroxyglutamate <=> L-1-Pyrroline-3-hydroxy-5-carboxylate. L-1-Pyrroline-3-hydroxy-5-carboxylate + NADP+ + 2 H2O <=> L-erythro-4-Hydroxyglutamate + NADPH + H+ (R04445, EC 1.2.1.88). Catalysed by RHH-type transcriptional regulator, proline utilization regulon repressor / proline dehydrogenase / delta 1-pyrroline-5-carboxylate dehydrogenase: DM292_13060.
  L-erythro-4-Hydroxyglutamate <=> L-4-Hydroxyglutamate semialdehyde. L-erythro-4-Hydroxyglutamate + NADH + H+ <=> L-4-Hydroxyglutamate semialdehyde + NAD+ + H2O (R05051, EC 1.2.1.88). Catalysed by RHH-type transcriptional regulator, proline utilization regulon repressor / proline dehydrogenase / delta 1-pyrroline-5-carboxylate dehydrogenase: DM292_13060.
  Glyoxylate <=> Glycolate. Glycolate + Acceptor <=> Glyoxylate + Reduced acceptor (R00476, EC 1.1.99.14). Catalysed by glycolate dehydrogenase FAD-linked subunit: DM292_16545; glycolate dehydrogenase FAD-binding subunit: DM292_16540; glycolate dehydrogenase iron-sulfur subunit: DM292_16535.
  Glycolaldehyde <=> Glycolate. Glycolaldehyde + NAD+ + H2O <=> Glycolate + NADH + H+ (R01333, EC 1.2.1.21). Catalysed by lactaldehyde dehydrogenase / glycolaldehyde dehydrogenase: DM292_07545.
  Hydroxypyruvate <=> 2-Hydroxy-3-oxopropanoate (R01394, EC 5.3.1.22). Catalysed by hydroxypyruvate isomerase: hyi (DM292_03075), DM292_03880.
  Glycine <=> L-Threonine. L-Threonine <=> Glycine + Acetaldehyde (R00751, EC 4.1.2.48). Catalysed by threonine aldolase: DM292_12605.
  Ammonia <=> Hydroxylamine. Ammonia + NAD+ + H2O <=> Hydroxylamine + NADH + H+ (R00143, EC 1.7.99.1). Catalysed by nitrite reductase (NO-forming) / hydroxylamine reductase: DM292_01525.
  Ammonia <=> Carbamoyl phosphate. ATP + Ammonia + HCO3- <=> ADP + Carbamoyl phosphate + H2O (R00150, EC 2.7.2.2). Catalysed by carbamate kinase: arcC (DM292_20600).
  Oxaloacetate <=> Pyruvate. Oxaloacetate <=> Pyruvate + CO2 (R00217, EC 4.1.1.112). Catalysed by oxaloacetate decarboxylase: DM292_00575.
  Acetate <=> Acetyl adenylate. ATP + Acetate <=> Diphosphate + Acetyl adenylate (R00316, EC 6.2.1.1). Catalysed by acetyl-CoA synthetase: DM292_08760, acs.
  Acetyl adenylate <=> Acetyl-CoA. Acetyl adenylate + CoA <=> AMP + Acetyl-CoA (R00236, EC 6.2.1.1). Catalysed by acetyl-CoA synthetase: DM292_08760, acs.
  Acetaldehyde <=> Acetate. Acetaldehyde + NADP+ + H2O <=> Acetate + NADPH + H+ (R00711, EC 1.2.1.-). Catalysed by aldehyde dehydrogenase: DM292_00870, DM292_09010.
  Methylphosphonate <=> alpha-D-Ribose 1-methylphosphonate 5-triphosphate. ATP + Methylphosphonate <=> alpha-D-Ribose 1-methylphosphonate 5-triphosphate + Adenine (R10185, EC 2.7.8.37). Catalysed by alpha-D-ribose 1-methylphosphonate 5-triphosphate synthase subunit PhnL: phnL (DM292_19685); alpha-D-ribose 1-methylphosphonate 5-triphosphate synthase subunit PhnI: DM292_19700; alpha-D-ribose 1-methylphosphonate 5-triphosphate synthase subunit PhnH: DM292_19705; alpha-D-ribose 1-methylphosphonate 5-triphosphate synthase subunit PhnG: phnG (DM292_19710).
  alpha-D-Ribose 1-methylphosphonate 5-triphosphate <=> alpha-D-Ribose 1-methylphosphonate 5-phosphate. alpha-D-Ribose 1-methylphosphonate 5-triphosphate + H2O <=> alpha-D-Ribose 1-methylphosphonate 5-phosphate + Diphosphate (R10186, EC 3.6.1.63). Catalysed by alpha-D-ribose 1-methylphosphonate 5-triphosphate diphosphatase: DM292_19680.
  alpha-D-Ribose 1-methylphosphonate 5-phosphate <=> alpha-D-Ribose 1,2-cyclic phosphate 5-phosphate. alpha-D-Ribose 1-methylphosphonate 5-phosphate + S-Adenosyl-L-methionine + Reduced acceptor <=> alpha-D-Ribose 1,2-cyclic phosphate 5-phosphate + Methane + L-Methionine + 5'-Deoxyadenosine + Acceptor (R10204, EC 4.7.1.1). Catalysed by alpha-D-ribose 1-methylphosphonate 5-phosphate C-P lyase: DM292_19695.
  alpha-D-Ribose 1,2-cyclic phosphate 5-phosphate <=> D-Ribose 1,5-bisphosphate. alpha-D-Ribose 1,2-cyclic phosphate 5-phosphate + H2O <=> D-Ribose 1,5-bisphosphate (R10205, EC 3.1.4.55). Catalysed by phosphoribosyl 1,2-cyclic phosphate phosphodiesterase: DM292_19670.
  D-Ribose 1,5-bisphosphate <=> 5-Phospho-alpha-D-ribose 1-diphosphate. D-Ribose 1,5-bisphosphate + ATP <=> 5-Phospho-alpha-D-ribose 1-diphosphate + ADP (R06836, EC 2.7.4.23). Catalysed by ribose 1,5-bisphosphokinase: DM292_19675.
  Methylglyoxal <=> Pyruvate. Methylglyoxal + NAD+ + H2O <=> Pyruvate + NADH + H+ (R00203, EC 1.2.1.22). Catalysed by lactaldehyde dehydrogenase / glycolaldehyde dehydrogenase: DM292_07545.
  Pyruvate <=> Acetyl-CoA. Pyruvate + CoA + NAD+ <=> Acetyl-CoA + CO2 + NADH + H+ (R00209, EC 1.2.1.104). Catalysed by pyruvate dehydrogenase E1 component subunit alpha: pdhA (DM292_08755); pyruvate dehydrogenase E1 component subunit beta: DM292_08750; pyruvate dehydrogenase E1 component: aceE (DM292_00070); dihydrolipoyl dehydrogenase: lpdA; pyruvate dehydrogenase E2 component (dihydrolipoyllysine-residue acetyltransferase): aceF (DM292_00065), DM292_08745.
  Pyruvate <=> (R)-Lactate. (R)-Lactate + NAD+ <=> Pyruvate + NADH + H+ (R00704, EC 1.1.1.28). Catalysed by D-lactate dehydrogenase: DM292_17755.
  L-Cysteate <=> 3-Sulfopyruvate. L-Cysteate + 2-Oxoglutarate <=> 3-Sulfopyruvate + L-Glutamate (R02433, EC 2.6.1.1). Catalysed by aspartate aminotransferase: DM292_01375.
  D-Alanine <=> D-Alanyl-D-alanine. ATP + 2 D-Alanine <=> ADP + Orthophosphate + D-Alanyl-D-alanine (R01150, EC 6.3.2.4). Catalysed by D-alanine-D-alanine ligase: DM292_13845.
  Pyruvate <=> Mercaptopyruvate. Mercaptopyruvate + Thioredoxin <=> Hydrogen sulfide + Pyruvate + Thioredoxin disulfide (R03105, EC 2.8.1.2). Catalysed by thiosulfate/3-mercaptopyruvate sulfurtransferase: DM292_00290, DM292_12635.
  Pyruvate <=> Acetate. Pyruvate + Ubiquinone + H2O <=> Acetate + Ubiquinol + CO2 (R03145, EC 1.2.5.1). Catalysed by pyruvate dehydrogenase (quinone): DM292_07620.
  3-Sulfinylpyruvate <=> 3-Sulfino-L-alanine. 3-Sulfino-L-alanine + 2-Oxoglutarate <=> 3-Sulfinylpyruvate + L-Glutamate (R02619, EC 2.6.1.1). Catalysed by aspartate aminotransferase: DM292_01375.
  L-Cysteine + [Enzyme]-cysteine <=> [Enzyme]-S-sulfanylcysteine. [Enzyme]-cysteine + L-Cysteine <=> [Enzyme]-S-sulfanylcysteine + L-Alanine (R07460, EC 2.8.1.7). Catalysed by cysteine desulfurase: DM292_03425.
  Sulfoacetaldehyde <=> 2-Hydroxyethanesulfonate. Sulfoacetaldehyde + NADPH + H+ <=> 2-Hydroxyethanesulfonate + NADP+ (R02600, EC 1.1.1.313). Catalysed by sulfoacetaldehyde reductase: DM292_19735.
  Mercaptopyruvate <=> L-Cysteine. L-Cysteine + 2-Oxoglutarate <=> Mercaptopyruvate + Glutamate (R00896, EC 2.6.1.1). Catalysed by aspartate aminotransferase: DM292_01375.
  Phosphoenolpyruvate <=> Pyruvate. Nucleoside triphosphate + Pyruvate <=> NDP + Phosphoenolpyruvate (R02320, EC 2.7.1.40). Catalysed by pyruvate kinase: pyk.
  Oxaloacetate <=> L-Aspartate. L-Aspartate + H2O + Oxygen <=> Oxaloacetate + Ammonia + Hydrogen peroxide (R00357, EC 1.4.3.16). Catalysed by L-aspartate oxidase: DM292_13165.
  Oxaloacetate <=> Pyruvate. Oxaloacetate + 2 Sodium cation <=> Pyruvate + CO2 + 2 Sodium cation (R12212, EC 7.2.4.2). Catalysed by oxaloacetate decarboxylase (Na+ extruding) subunit gamma: DM292_12560; carboxybiotin decarboxylase: DM292_12550.
  Glyoxylate <=> Glycolate. Glycolate + NAD+ <=> Glyoxylate + NADH + H+ (R00717, EC 1.1.1.29). Catalysed by glycerate dehydrogenase: DM292_13690.
  2-Oxoglutarate <=> Succinyl-CoA. 2-Oxoglutarate + CoA + NAD+ <=> Succinyl-CoA + CO2 + NADH + H+ (R08549, EC 1.2.1.105). Catalysed by 2-oxoglutarate dehydrogenase E1 component: DM292_10105; dihydrolipoyl dehydrogenase: lpdA; 2-oxoglutarate dehydrogenase E2 component (dihydrolipoamide succinyltransferase): DM292_10100.
  D-Glutamate <=> D-Glutamine. D-Glutamine + H2O <=> D-Glutamate + Ammonia (R01579, EC 3.5.1.2). Catalysed by glutaminase: DM292_17855.
  (3S)-Citramalyl-CoA <=> Itaconyl-CoA. (3S)-Citramalyl-CoA <=> Itaconyl-CoA + H2O (R02491, EC 4.2.1.56). Catalysed by itaconyl-CoA hydratase / mesaconyl-C4 CoA hydratase: DM292_11100.
  (3S)-Citramalyl-CoA <=> (S)-2-Methylmalate. Succinyl-CoA + (S)-2-Methylmalate <=> Succinate + (3S)-Citramalyl-CoA (R03154, EC 2.8.3.22). Catalysed by itaconate CoA-transferase: DM292_11080.
  5'-Methylthioadenosine <=> 5'-S-Methyl-5'-thioinosine. 5'-Methylthioadenosine + H2O <=> 5'-S-Methyl-5'-thioinosine + Ammonia (R09660, EC 3.5.4.31). Catalysed by 5-methylthioadenosine/S-adenosylhomocysteine deaminase: DM292_07770.
  5'-S-Methyl-5'-thioinosine <=> S-Methyl-5-thio-D-ribose 1-phosphate. 5'-S-Methyl-5'-thioinosine + Orthophosphate <=> Hypoxanthine + S-Methyl-5-thio-D-ribose 1-phosphate (R09668, EC 2.4.2.44). Catalysed by 5'-methylthioinosine phosphorylase: DM292_10955.
  2-Methylpropanoyl-CoA <=> 2-Methylprop-2-enoyl-CoA. 2-Methylpropanoyl-CoA + Acceptor <=> 2-Methylprop-2-enoyl-CoA + Reduced acceptor (R02661, EC 1.3.8.1, 1.3.8.7). Catalysed by butyryl-CoA dehydrogenase: DM292_09905; acyl-CoA dehydrogenase: DM292_01425, DM292_08365, DM292_11095.
  2-Methylprop-2-enoyl-CoA <=> (S)-3-Hydroxyisobutyryl-CoA. 2-Methylprop-2-enoyl-CoA + H2O <=> (S)-3-Hydroxyisobutyryl-CoA (R04224, EC 4.2.1.17). Catalysed by enoyl-CoA hydratase: DM292_09870, DM292_17555; 3-hydroxyacyl-CoA dehydrogenase / enoyl-CoA hydratase / 3-hydroxybutyryl-CoA epimerase / enoyl-CoA isomerase: fadB.
  (S)-3-Hydroxyisobutyrate <=> (S)-Methylmalonate semialdehyde. (S)-3-Hydroxyisobutyrate + NAD+ <=> (S)-Methylmalonate semialdehyde + NADH + H+ (R05066, EC 1.1.1.31). Catalysed by 3-hydroxyisobutyrate dehydrogenase: mmsB (DM292_09875).
  (S)-Methylmalonate semialdehyde <=> Propanoyl-CoA. (S)-Methylmalonate semialdehyde + CoA + NAD+ <=> Propanoyl-CoA + CO2 + NADH + H+ (R00935, EC 1.2.1.27). Catalysed by malonate-semialdehyde dehydrogenase (acetylating) / methylmalonate-semialdehyde dehydrogenase: mmsA.
  (S)-Methylmalonate semialdehyde <=> L-3-Aminoisobutanoate. L-Alanine + (S)-Methylmalonate semialdehyde <=> Pyruvate + L-3-Aminoisobutanoate (R04187, EC 2.6.1.18). Catalysed by beta-alanine--pyruvate transaminase: DM292_18950.
  D-Phenylalanine <=> Phenylpyruvate. D-Phenylalanine + H2O + Quinone <=> Phenylpyruvate + Ammonia + Hydroquinone (R01374, EC 1.4.5.1). Catalysed by D-amino-acid dehydrogenase: DM292_08320, DM292_16295, DM292_19790.
  Phenylpyruvate <=> 2-Hydroxyphenylacetate. Phenylpyruvate + Oxygen <=> 2-Hydroxyphenylacetate + CO2 (R01372, EC 1.13.11.27). Catalysed by 4-hydroxyphenylpyruvate dioxygenase: hppD.
  2-Phenylacetamide <=> Phenylacetic acid. 2-Phenylacetamide + H2O <=> Phenylacetic acid + Ammonia (R02540, EC 3.5.1.4). Catalysed by amidase: DM292_12065.
  L-Phenylalanine <=> 2-Phenylacetamide. L-Phenylalanine + Oxygen <=> 2-Phenylacetamide + CO2 (R00698, EC 1.11.1.21). Catalysed by catalase-peroxidase: katG (DM292_11450).
  Mandelonitrile <=> Prunasin. Prunasin + H2O <=> Mandelonitrile + D-Glucose (R02558, EC 3.2.1.21). Catalysed by beta-glucosidase: DM292_05085.
  Prunasin <=> Amygdalin. Prunasin + D-Glucose <=> Amygdalin + H2O (R02985, EC 3.2.1.21). Catalysed by beta-glucosidase: DM292_05085.
  Quercetin <=> Isoquercitrin. Isoquercitrin + H2O <=> Quercetin + beta-D-Glucose (R13065, EC 3.2.1.21). Catalysed by beta-glucosidase: DM292_05085.
  4-Coumaryl alcohol <=> p-Hydroxyphenyl lignin (R04007, EC 1.11.1.21). Catalysed by catalase-peroxidase: katG.
  Coniferyl alcohol <=> Guaiacyl lignin (R02596, EC 1.11.1.21). Catalysed by catalase-peroxidase: katG.
  Sinapyl alcohol <=> Syringyl lignin (R03919, EC 1.11.1.21). Catalysed by catalase-peroxidase: katG.
  Itaconate <=> Itaconyl-CoA. ATP + Itaconate + CoA <=> ADP + Orthophosphate + Itaconyl-CoA (R02404, EC 6.2.1.5). Catalysed by succinyl-CoA synthetase alpha subunit: DM292_10085; succinyl-CoA synthetase beta subunit: DM292_10090.
  Itaconate <=> Itaconyl-CoA. Succinyl-CoA + Itaconate <=> Succinate + Itaconyl-CoA (R02407, EC 2.8.3.-). Catalysed by itaconate CoA-transferase: DM292_11080.
  GTP <=> GMP. GTP + H2O <=> GMP + Diphosphate (R00426, EC 3.6.1.9). Catalysed by nucleoside triphosphate diphosphatase: DM292_05410.
  GTP <=> Guanosine 3'-diphosphate 5'-triphosphate. ATP + GTP <=> AMP + Guanosine 3'-diphosphate 5'-triphosphate (R00429, EC 2.7.6.5). Catalysed by GTP pyrophosphokinase: DM292_05405; GTP diphosphokinase / guanosine-3',5'-bis(diphosphate) 3'-diphosphatase: DM292_16415.
  Guanosine 3'-diphosphate 5'-triphosphate <=> Guanosine 3',5'-bis(diphosphate). Guanosine 3'-diphosphate 5'-triphosphate + H2O <=> Guanosine 3',5'-bis(diphosphate) + Orthophosphate (R03409, EC 3.6.1.11, 3.6.1.40). Catalysed by exopolyphosphatase / guanosine-5'-triphosphate,3'-diphosphate pyrophosphatase: ppx (DM292_15990).
  Guanosine 3',5'-bis(diphosphate) <=> GDP. Guanosine 3',5'-bis(diphosphate) + H2O <=> GDP + Diphosphate (R00336, EC 3.1.7.2). Catalysed by GTP diphosphokinase / guanosine-3',5'-bis(diphosphate) 3'-diphosphatase: DM292_16415.
  GDP <=> GTP. GTP + Pyruvate <=> GDP + Phosphoenolpyruvate (R00430, EC 2.7.1.40). Catalysed by pyruvate kinase: pyk.
  GTP <=> 3',5'-Cyclic GMP. GTP <=> 3',5'-Cyclic GMP + Diphosphate (R00434, EC 4.6.1.1). Catalysed by adenylate cyclase: DM292_06535; adenylate cyclase, class 1: DM292_16130.
  Guanine <=> GMP. GMP + Diphosphate <=> Guanine + 5-Phospho-alpha-D-ribose 1-diphosphate (R01229, EC 2.4.2.22, 2.4.2.8). Catalysed by hypoxanthine phosphoribosyltransferase: DM292_02790; xanthine phosphoribosyltransferase: DM292_16270.
  Xanthine <=> Xanthosine 5'-phosphate. Xanthosine 5'-phosphate + Diphosphate <=> Xanthine + 5-Phospho-alpha-D-ribose 1-diphosphate (R02142, EC 2.4.2.22, 2.4.2.8). Catalysed by hypoxanthine phosphoribosyltransferase: DM292_02790; xanthine phosphoribosyltransferase: DM292_16270.
  Xanthosine 5'-phosphate <=> Xanthosine. Xanthosine 5'-phosphate + H2O <=> Xanthosine + Orthophosphate (R02719, EC 3.1.3.5). Catalysed by 5'/3'-nucleotidase: DM292_11705.
  Xanthosine <=> Xanthine. Xanthosine + Orthophosphate <=> Xanthine + alpha-D-Ribose 1-phosphate (R02297, EC 2.4.2.1). Catalysed by purine/pyrimidine-nucleoside phosphorylase: DM292_10145.
  dGTP <=> dGMP. dGTP + H2O <=> dGMP + Diphosphate (R01855, EC 3.6.1.-). Catalysed by XTP/dITP diphosphohydrolase: DM292_11660, rdgB (DM292_20635).
  dGTP <=> Deoxyguanosine. dGTP + H2O <=> Deoxyguanosine + Triphosphate (R01856, EC 3.1.5.1). Catalysed by dGTPase: DM292_06915, DM292_11620.
  Deoxyguanosine <=> dGMP. dGMP + H2O <=> Deoxyguanosine + Orthophosphate (R01968, EC 3.1.3.5). Catalysed by 5'/3'-nucleotidase: DM292_11705.
  GTP <=> dGTP. GTP + Formate <=> dGTP + CO2 + H2O (R11633, EC 1.1.98.6). Catalysed by ribonucleoside-triphosphate reductase (formate): DM292_01635.
  Dihydrofolate <=> Folate. Dihydrofolate + NAD+ <=> Folate + NADH + H+ (R02235, EC 1.5.1.3). Catalysed by dihydrofolate reductase: DM292_20420.
  Folate <=> Tetrahydrofolate. Tetrahydrofolate + 2 NAD+ <=> Folate + 2 NADH + 2 H+ (R00937, EC 1.5.1.3). Catalysed by dihydrofolate reductase: DM292_20420.
  Tetrahydrofolate <=> 10-Formyltetrahydrofolate. 10-Formyltetrahydrofolate + H2O <=> Formate + Tetrahydrofolate (R00944, EC 3.5.1.10). Catalysed by formyltetrahydrofolate deformylase: purU (DM292_13465).
  Folinic acid <=> 5,10-Methenyltetrahydrofolate. ATP + Folinic acid + H+ <=> ADP + Orthophosphate + 5,10-Methenyltetrahydrofolate (R02301, EC 6.3.3.2). Catalysed by 5-formyltetrahydrofolate cyclo-ligase: DM292_20120.
  Tetrahydrofolate <=> 10-Formyltetrahydrofolate. L-Methionyl-tRNA + 10-Formyltetrahydrofolate <=> Tetrahydrofolate + N-Formylmethionyl-tRNA (R03940, EC 2.1.2.9). Catalysed by methionyl-tRNA formyltransferase: DM292_19060.
  Tetrahydrofolate <=> 5,10-Methenyltetrahydrofolate. 5'-Phosphoribosylglycinamide + 5,10-Methenyltetrahydrofolate + H2O <=> 5'-Phosphoribosyl-N-formylglycinamide + Tetrahydrofolate (R04326, EC 2.1.2.2). Catalysed by phosphoribosylglycinamide formyltransferase 1: DM292_04570.
  Folate <=> Tetrahydrofolate. Tetrahydrofolate + 2 NADP+ <=> Folate + 2 NADPH + 2 H+ (R00940, EC 1.5.1.3). Catalysed by dihydrofolate reductase: DM292_20420.
  Dihydrofolate <=> Folate. Dihydrofolate + NADP+ <=> Folate + NADPH + H+ (R02236, EC 1.5.1.3). Catalysed by dihydrofolate reductase: DM292_20420.
  L-Methionine <=> Methanethiol. O-Acetyl-L-homoserine + Methanethiol <=> L-Methionine + Acetate (R00651, EC 2.5.1.49). Catalysed by O-acetylhomoserine (thiol)-lyase: DM292_15760.
  Thiosulfate <=> Sulfite. Thiosulfate + Cyanide ion <=> Sulfite + Thiocyanate (R01931, EC 2.8.1.1). Catalysed by thiosulfate/3-mercaptopyruvate sulfurtransferase: DM292_00290, DM292_12635; thiosulfate sulfurtransferase: DM292_15690.
  P1,P4-Bis(5'-adenosyl)tetraphosphate <=> ADP. P1,P4-Bis(5'-adenosyl)tetraphosphate + H2O <=> 2 ADP (R00125, EC 3.6.1.41). Catalysed by bis(5'-nucleosyl)-tetraphosphatase (symmetrical): DM292_15685.
  AMP <=> Adenine. AMP + H2O <=> Adenine + D-Ribose 5-phosphate (R00182, EC 3.2.2.4). Catalysed by AMP nucleosidase: amn (DM292_00530); pyrimidine/purine-5'-nucleotide nucleosidase: DM292_18565.
  Adenosine <=> Adenine. Adenosine + Orthophosphate <=> Adenine + alpha-D-Ribose 1-phosphate (R01561, EC 2.4.2.1). Catalysed by purine-nucleoside/S-methyl-5'-thioadenosine phosphorylase / adenosine deaminase: pgeF; purine/pyrimidine-nucleoside phosphorylase: DM292_10145.
  AMP <=> Adenine. AMP + Diphosphate <=> Adenine + 5-Phospho-alpha-D-ribose 1-diphosphate (R00190, EC 2.4.2.7). Catalysed by adenine phosphoribosyltransferase: DM292_10330.
  ATP <=> AMP. ATP + H2O <=> AMP + Diphosphate (R00087, EC 3.6.1.9). Catalysed by nucleoside triphosphate diphosphatase: DM292_05410.
  ATP <=> 3',5'-Cyclic AMP. ATP <=> 3',5'-Cyclic AMP + Diphosphate (R00089, EC 4.6.1.1). Catalysed by adenylate cyclase: DM292_06535; adenylate cyclase, class 1: DM292_16130.
  3',5'-Cyclic AMP <=> AMP. 3',5'-Cyclic AMP + H2O <=> AMP (R00191, EC 3.1.4.53). Catalysed by 3',5'-cyclic-AMP phosphodiesterase: DM292_00225.
  dATP <=> dADP. dATP + Pyruvate <=> dADP + Phosphoenolpyruvate (R01138, EC 2.7.1.40). Catalysed by pyruvate kinase: pyk.
  dADP <=> dAMP. ATP + dAMP <=> ADP + dADP (R01547, EC 2.7.4.3). Catalysed by adenylate kinase: DM292_04995.
  dAMP <=> Deoxyadenosine. dAMP + H2O <=> Deoxyadenosine + Orthophosphate (R02088, EC 3.1.3.5). Catalysed by 5'/3'-nucleotidase: DM292_11705.
  ATP <=> dATP. ATP + Formate <=> dATP + CO2 + H2O (R11634, EC 1.1.98.6). Catalysed by ribonucleoside-triphosphate reductase (formate): DM292_01635.
  Cob(I)yrinate a,c diamide <=> Adenosyl cobyrinate a,c diamide. Cob(I)yrinate a,c diamide + ATP <=> Adenosyl cobyrinate a,c diamide + Triphosphate (R05220, EC 2.5.1.17). Catalysed by cob(I)alamin adenosyltransferase: DM292_02870; cob(I)alamin adenosyltransferase: cobO.
  1-(5'-Phosphoribosyl)-5-amino-4-imidazolecarboxamide <=> 5-Amino-4-imidazolecarboxyamide. 1-(5'-Phosphoribosyl)-5-amino-4-imidazolecarboxamide + Diphosphate <=> 5-Amino-4-imidazolecarboxyamide + 5-Phospho-alpha-D-ribose 1-diphosphate (R04378, EC 2.4.2.7). Catalysed by adenine phosphoribosyltransferase: DM292_10330.
  Hypoxanthine <=> Adenine. Adenine + H2O <=> Hypoxanthine + Ammonia (R01244, EC 3.5.4.2). Catalysed by adenine deaminase: DM292_01220.
  IMP <=> Hypoxanthine. IMP + Diphosphate <=> Hypoxanthine + 5-Phospho-alpha-D-ribose 1-diphosphate (R01132, EC 2.4.2.8). Catalysed by hypoxanthine phosphoribosyltransferase: DM292_02790.
  Dimethylallyl diphosphate <=> tRNA containing 6-isopentenyladenosine. Dimethylallyl diphosphate + tRNA adenine <=> Diphosphate + tRNA containing 6-isopentenyladenosine (R01122, EC 2.5.1.75). Catalysed by tRNA dimethylallyltransferase: DM292_00920.
